Lipopolysaccharide biosynthesis in Helicobacter pylori Shi112
Subsystem of Path2Models BMID000000142699, a genome-scale metabolic model of Helicobacter pylori Shi112. It holds 20 reactions and 17 genes.
The model assigns no subsystems; reactions are grouped by the KEGG pathway of their KEGG reaction, so a group may be only a fragment of its pathway. Arrows are two-way because the pipeline did not curate directions.

- UDP + D-glucosyllipopolysaccharide <=> 1-acyl-sn-glycero-3-phosphoserine + UDP-D-glucose(2-) in the intracellular. UDPglucose:lipopolysaccharide glucosyltransferase (EC 2.4.1.-, 2.4.1.58), encoded by HPSH112_00780 or HPSH112_07155.
- sedoheptulose 7-phosphate(2-) <=> D-glycero-beta-D-manno-heptose 7-phosphate in the intracellular. D-glycero-beta-D-manno-heptose-7-phosphate aldose-ketose-isomerase (EC 5.3.1.28), encoded by HPSH112_02720.
- H(+) + D-glycero-beta-D-manno-heptose 1,7-bisphosphate + ADP <=> D-glycero-beta-D-manno-heptose 7-phosphate + ATP in the intracellular. ATP:D-glycero-beta-D-manno-heptose 7-phosphate 1-phosphotransferase (EC 2.7.1.167), encoded by HPSH112_02715.
- D-glycero-beta-D-manno-heptose 1,7-bisphosphate + H2O <=> D-glycero-beta-D-manno-heptose 1-phosphate + phosphate in the intracellular. D-glycero-beta-D-manno-heptose 1,7-bisphosphate 7-phosphohydrolase (EC 3.1.3.82), encoded by HPSH112_02705.
- H(+) + D-glycero-beta-D-manno-heptose 1-phosphate + ATP <=> diphosphate(3-) + ADP-D-glycero-D-manno-heptose(2-) in the intracellular. ATP:D-glycero-beta-D-manno-heptose 1-phosphate adenylyltransferase (EC 2.7.7.70), encoded by HPSH112_02715.
- ADP-D-glycero-D-manno-heptose(2-) <=> ADP-L-glycero-beta-D-manno-heptose in the intracellular. ADP-D-glycero-D-manno-heptose 6-epimerase (EC 5.1.3.20), encoded by HPSH112_02710.
- H(+) + diphosphate(3-) + CMP-3-deoxy-D-manno-octulosonate <=> CTP(3-) + 3-deoxy-D-manno-octulosonate in the intracellular. CTP:3-deoxy-D-manno-octulosonate cytidylyltransferase (EC 2.7.7.38), encoded by HPSH112_01445.
- phosphate + 3-deoxy-D-manno-octulosonate <=> 8-phosphonato-3-deoxy-D-manno-oct-2-ulosonate(3-) + H2O in the intracellular. 3-Deoxy-D-manno-octulosonate-8-phosphate 8-phosphohydrolase (EC 3.1.3.45), encoded by HPSH112_08085.
- D-arabinose 5-phosphate + H2O + phosphoenolpyruvate <=> 8-phosphonato-3-deoxy-D-manno-oct-2-ulosonate(3-) + phosphate in the intracellular. phosphoenolpyruvate:D-arabinose-5-phosphate C-(1-carboxyvinyl)transferase (phosphate-hydrolysing, 2-carboxy-2-oxoethyl-forming) (EC 2.5.1.55, 4.1.2.16), encoded by HPSH112_00015.
- (KDO)2-(lauroyl)-lipid IVA + holo-[acyl-carrier protein] <=> a dodecanoyl-[acp] + (KDO)2-lipid IVA in the intracellular. R05146 (EC 2.3.1.-), encoded by HPSH112_01700.
- H(+) + CMP + (KDO)2-lipid IVA <=> (KDO)-lipid IVA + CMP-3-deoxy-D-manno-octulosonate in the intracellular. CMP-3-deoxy-D-manno-oct-2-ulosonate:(KDO)-lipid IVA 3-deoxy-D-manno-oct-2-ulosonate transferase (EC 2.4.99.13), encoded by HPSH112_04965.
- H(+) + (KDO)-lipid IVA + CMP <=> lipid IVA(4-) + CMP-3-deoxy-D-manno-octulosonate in the intracellular. CMP-3-deoxy-D-manno-oct-2-ulosonate:lipid IVA 3-deoxy-D-manno-oct-2-ulosonate transferase (EC 2.4.99.12), encoded by HPSH112_04965.
- H(+) + lipid IVA(4-) + ADP <=> lipid A disaccharide + ATP in the intracellular. ATP:2,3,2',3'-tetrakis(3-hydroxytetradecanoyl)-D-glucosaminyl-beta-D-1,6-glucosaminyl-alpha-phosphate 4-O'-phosphotransferase (EC 2.7.1.130), encoded by HPSH112_01940.
- H(+) + lipid A disaccharide + UDP <=> UDP-2,3-bis(3-hydroxytetradecanoyl)-D-glucosamine(2-) + lipid X(2-) in the intracellular. UDP-2,3-bis(3-hydroxytetradecanoyl)glucosamine:2,3-bis-(3-hydroxytetradecanoyl)-alpha-D-glucosaminyl-1-phosphate 2,3-bis(3-hydroxytetradecanoyl)-glucosaminyltransferase (EC 2.4.1.182), encoded by HPSH112_02670.
- 2 H(+) + lipid X(2-) + UMP(2-) <=> UDP-2,3-bis(3-hydroxytetradecanoyl)-D-glucosamine(2-) + H2O in the intracellular. UDP-2,3-bis[(3R)-3-hydroxymyristoyl]-alpha-D-glucosamine 2,3-bis[(3R)-3-hydroxymyristoyl]-beta-D-glucosaminyl 1-phosphate phosphohydrolase (EC 3.6.1.54), encoded by HPSH112_05245.
- UDP-2,3-bis(3-hydroxytetradecanoyl)-D-glucosamine(2-) + holo-[acyl-carrier protein] <=> (3R)-3-Hydroxytetradecanoyl-[acyl-carrier protein] + UDP-3-O-[(3R)-3-hydroxytetradecanoyl]-D-glucosamine(1-) in the intracellular. (3R)-3-hydroxymyristoyl-[acyl-carrier protein]:UDP-3-O-[(3R)-3-hydroxymyristoyl]-alpha-D-glucosamine N-acetyltransferase (EC 2.3.1.191), encoded by HPSH112_00965.
- UDP-3-O-[(3R)-3-hydroxytetradecanoyl]-N-acetyl-alpha-D-glucosamine + holo-[acyl-carrier protein] <=> (3R)-3-Hydroxytetradecanoyl-[acyl-carrier protein] + UDP-N-acetyl-alpha-D-glucosamine(2-) in the intracellular. (R)-3-Hydroxytetradecanoly-[acyl-carrier-protein]:UDP-N-acetyl-glucosamine 3-O-(3-hydroxytetradecanoyl)transferase (EC 2.3.1.129), encoded by HPSH112_06895.
- H2O + UDP-3-O-[(3R)-3-hydroxytetradecanoyl]-N-acetyl-alpha-D-glucosamine <=> UDP-3-O-[(3R)-3-hydroxytetradecanoyl]-D-glucosamine(1-) + acetate in the intracellular. UDP-3-O-[(3R)-3-hydroxymyristoyl]-N-acetylglucosamine amidohydrolase (EC 3.5.1.108), encoded by HPSH112_02250.
- H2O + D-glycero-alpha-D-manno-heptose 1,7-bisphosphate <=> D-glycero-alpha-D-manno-heptose 1-phosphate + phosphate in the intracellular. D-glycero-alpha-D-manno-heptose 1,7-bisphosphate 7-phosphohydrolase (EC 3.1.3.83), encoded by HPSH112_02705.
- sedoheptulose 7-phosphate(2-) <=> D-glycero-alpha-D-manno-heptose 7-phosphate in the intracellular. D-glycero-alpha-D-manno-heptose 7-phosphate aldose-ketose-isomerase (EC 5.3.1.28), encoded by HPSH112_02720.